Transport, ER membrane to vacuolar membrane in Yarrowia lipolytica
Subsystem of Genome-scale model of Yarrowia lipolytica W29 (yhong075-sketch/iyali26_gem), a genome-scale metabolic model of Yarrowia lipolytica. It holds 7 reactions.

1. phosphatidate transport, ER membrane-vacuolar membrane (R1800)
   phosphatidate [endosomal membrane] ⇌ phosphatidate [vacuolar membrane]

2. 1-phosphatidyl-1D-myo-inositol transport, ER membrane-vacuolar membrane (R1801)
   1-phosphatidyl-1D-myo-inositol [endosomal membrane] ⇌ 1-phosphatidyl-1D-myo-inositol [vacuolar membrane]

3. phosphatidyl-L-serine transport, ER membrane-vacuolar membrane (R1802)
   phosphatidyl-L-serine [endosomal membrane] ⇌ phosphatidyl-L-serine [vacuolar membrane]

4. phosphatidylethanolamine transport, vacuolar membrane-ER membrane (R1803)
   phosphatidylethanolamine [vacuolar membrane] ⇌ phosphatidylethanolamine [endosomal membrane]

5. 1-phosphatidyl-1D-myo-inositol 3-phosphate transport, vacuolar membrane-ER membrane (R1804)
   1-phosphatidyl-1D-myo-inositol 3-phosphate [vacuolar membrane] ⇌ 1-phosphatidyl-1D-myo-inositol 3-phosphate [endosomal membrane]

6. 1-phosphatidyl-1D-myo-inositol 3-phosphate transport, vacuolar membrane-Golgi membrane (R1813)
   1-phosphatidyl-1D-myo-inositol 3-phosphate [vacuolar membrane] ⇌ 1-phosphatidyl-1D-myo-inositol 3-phosphate [Golgi membrane]

7. 1-phosphatidyl-1D-myo-inositol 3,5-bisphosphate transport, vacuolar membrane-cell envelope (R1814)
   1-phosphatidyl-1D-myo-inositol 3,5-bisphosphate [vacuolar membrane] ⇌ 1-phosphatidyl-1D-myo-inositol 3,5-bisphosphate [endosome]